Glycine, serine, alanine, and threonine metabolism in Helicobacter pylori HLJHP271
Subsystem of AGORA2 Helicobacter pylori HLJHP271, a genome-scale metabolic model of Helicobacter pylori HLJHP271, version 2.01. It holds 14 reactions and 14 genes.
Reactions are grouped by the subsystem they have in other AGORA2 strains.

- O-Acetyl-L-serine + Pyrazole <-> Acetate + beta-Pyrazol-1-ylalanine + proton in the cytoplasm. O3-acetyl-L-serine:pyrazole 1-(2-amino-2-carboxyethyl)transferase, encoded by WP_017283008.1.
- L-aspartate + ATP -> 4-Phospho-L-aspartate + ADP in the cytoplasm. aspartate kinase, irreversible, encoded by 1214222.3.1477.peg.
- L-Aspartate 4-semialdehyde + Nicotinamide adenine dinucleotide phosphate + hydrogenphosphate <-> 4-Phospho-L-aspartate + proton + Nicotinamide adenine dinucleotide phosphate - reduced in the cytoplasm. aspartate-semialdehyde dehydrogenase (EC 1.2.1.11), encoded by 1214222.3.1439_2.peg.
- Choline + Nicotinamide adenine dinucleotide -> betaine aldehyde + proton + Nicotinamide adenine dinucleotide - reduced in the cytoplasm. choline dehydrogenase (EC 1.1.1.-, 1.1.1.1), encoded by B443_RS0106780.
- L-homoserine + Nicotinamide adenine dinucleotide <-> L-Aspartate 4-semialdehyde + proton + Nicotinamide adenine dinucleotide - reduced in the cytoplasm. homoserine dehydrogenase (NADH) (EC 1.1.1.3), encoded by 1214222.3.165.peg.
- L-homoserine + Nicotinamide adenine dinucleotide phosphate <-> L-Aspartate 4-semialdehyde + proton + Nicotinamide adenine dinucleotide phosphate - reduced in the cytoplasm. homoserine dehydrogenase (NADPH) (EC 1.1.1.3), encoded by 1214222.3.165.peg.
- ATP + L-homoserine -> ADP + proton + O-phosphonato-L-homoserine(2-) in the cytoplasm. homoserine kinase (EC 2.7.1.39), encoded by 1214222.3.585_6.peg.
- Water + O-phosphonato-L-homoserine(2-) -> hydrogenphosphate + L-threonine in the cytoplasm. Threonine Synthase (EC 4.2.3.1), encoded by 1214222.3.880.peg.
- Water + proton + O-Carbamoyl-L-serine <-> Carbon dioxide + 2 Ammonium + Pyruvate in the cytoplasm. O-carbamoyl-L-serine ammonia-lyase (decarboxylating; pyruvate-forming), encoded by WP_017282882.1.
- 3-Phospho-D-glycerate + Nicotinamide adenine dinucleotide <-> 3-phosphonatooxypyruvate(3-) + proton + Nicotinamide adenine dinucleotide - reduced in the cytoplasm. 3-Phospho-D-glycerateNAD+ 2-oxidoreductase (EC 1.1.1.95), encoded by 1214222.3.1302.peg or 1214222.3.878.peg.
- 3-phosphonatooxypyruvate(3-) + L-glutamate -> 2-Oxoglutarate + O-Phospho-L-serine in the cytoplasm. Phosphoserine Transaminase (EC 2.6.1.52), encoded by 1214222.3.261_2.peg.
- Water + O-Phospho-L-serine -> hydrogenphosphate + L-serine in the cytoplasm. Phosphoserine Phosphatase (L-Serine) (EC 3.1.3.3), encoded by 1214222.3.343_4.peg.
- Hydrogen sulfide + L-serine -> L-cysteine + Water in the cytoplasm. L-Serine hydro-lyase (adding homocysteine), encoded by B443_RS0104495.
- L-serine + 5,6,7,8-Tetrahydrofolate <-> Glycine + Water + 5,10-Methylenetetrahydrofolate in the cytoplasm. Glycine Hydroxymethyltransferase, Reversible (EC 2.1.2.1), encoded by 1214222.3.804.peg.